Triacylglycerol Metabolism TG(10:0/18:0/24:0) (SMP0006939, PW007797)

Organism: Saccharomyces cerevisiae
Category: Metabolite Pathway / Metabolic

Description:
A triglyceride (TG, triacylglycerol, TAG, or triacylglyceride) is an ester derived from glycerol and three fatty acids. The biosynthesis of triacylglycerol is localized to the endoplasmic reticulum membrane and starts with glycerol 3-phosphate reacting with acyl-CoA through a glycerol-3-phosphate O-acyltransferase resulting in the release of lysophosphatidic acid (LPA). This, in turn, reacts with an acyl-CoA through a lipase complex resulting in the release of CoA and phosphatidic acid. Phosphatidic acid reacts with water through a phosphatidic acid phosphohydrolase 1 resulting in the release of a phosphate and a diacylglycerol. This reaction can be reversed through a CTP-dependent diacylglycerol kinase. The diacylglycerol reacts in the endoplasmic reticulum with an acyl-CoA through a diacylglycerol O-acyltransferase resulting in the release of coenzyme A and a triacylglycerol. Triacylglycerol metabolism begins with a reaction with water through lipase resulting in the release of a fatty acid, hydrogen ion, and a diacylglycerol. Diacylglycerol then reacts with a lipase 3 resulting in the release of a fatty acid and a monoacylglycerol. Monoacylglycerol reacts with monoglyceride lipase resulting in the release of a fatty acid in glycerol.

Reactions:
1. long-chain fatty acyl-CoA + Glycerol 3-phosphate => Coenzyme A + LPA(10:0/0:0); enzyme: Glycerol-3-phosphate O-acyltransferase (GPT2, SCT1); EC 2.3.1.15,2.3.1.42
2. LPA(10:0/0:0) + long-chain fatty acyl-CoA => Coenzyme A + PA(10:0/18:0); enzyme: oleoyl-CoA: lysophosphatidate acyltransferase (LOA1, ALE1, TGL4, SLC1, TGL5); EC 2.3.1.23,2.3.1.51
3. Water + PA(10:0/18:0) => DG(10:0/24:0/0:0) + Phosphate; enzyme: Phosphatidic acid phosphohydrolase 1 (PAH1); EC 3.1.3.4
4. Water + DG(10:0/24:0/0:0) => Palmitic acid + Hydrogen Ion + MG(18:0/0:0/0:0); enzyme: Lipase 3 (TGL3); EC 3.1.1.3
5. DG(10:0/24:0/0:0) + MG(18:0/0:0/0:0) => TG(10:0/18:0/24:0)
6. Water + TG(10:0/18:0/24:0) => Hydrogen Ion + DG(10:0/24:0/0:0) + Fatty Acid; enzyme: triacylglycerol lipase complex (TGL3, TGL4, TGL5, TGL1, TGL2); EC 3.1.1.13
7. Cytidine triphosphate + DG(10:0/24:0/0:0) => CDP + Hydrogen Ion + PA(10:0/18:0); enzyme: CTP-dependent diacylglycerol kinase 1 (DGK1); EC 2.7.1.174
8. DG(10:0/24:0/0:0) + long-chain fatty acyl-CoA => Coenzyme A + TG(10:0/18:0/24:0); enzyme: Diacylglycerol O-acyltransferase 1 (DGA1); EC 2.3.1.20,2.3.1.22
9. Water + MG(18:0/0:0/0:0) => Glycerol + Palmitic acid + Hydrogen Ion; enzyme: Monoglyceride lipase (YJU3); EC 3.1.1.23
10. long-chain fatty acyl-CoA + Glycerol 3-phosphate => Coenzyme A + LPA(10:0/0:0); enzyme: glycerol-3-phosphate O-acyltransferase / dihydroxyacetone phosphate acyltransferase (GPT2); EC 2.3.1.15,2.3.1.42

Proteins:
Lipase 3 (TGL3, P40308); Lipase 2 (TGL2, P54857); Lipase 5 (TGL5, Q12043); Lipase 4 (TGL4, P36165); Diacylglycerol O-acyltransferase 1 (DGA1, Q08650); Sterol esterase TGL1 (TGL1, P34163); Monoglyceride lipase (YJU3, P28321); Glycerol-3-phosphate O-acyltransferase 2 (GPT2, P36148); Glycerol-3-phosphate O-acyltransferase 1 (SCT1, P32784); acyl-CoA:lyso-phospholipid acyltransferase (ALE1, Q08548); Probable 1-acyl-sn-glycerol-3-phosphate acyltransferase (SLC1, P33333); Lysophosphatidic acid:oleoyl-CoA acyltransferase 1 (LOA1, Q06508); glycerol-3-phosphate O-acyltransferase / dihydroxyacetone phosphate acyltransferase (GPT2, P36148); CTP-dependent diacylglycerol kinase 1 (DGK1, Q12382); Phosphatidic acid phosphohydrolase 1 (PAH1, P32567)

Metabolites:
CDP; Coenzyme A; Cytidine triphosphate; DG(10:0/24:0/0:0); Fatty Acid; Glycerol; Glycerol 3-phosphate; Hydrogen Ion; LPA(10:0/0:0); MG(18:0/0:0/0:0); PA(10:0/18:0); Palmitic acid; Phosphate; TG(10:0/18:0/24:0); Water; long-chain fatty acyl-CoA

References:
PMID 10515935, PMID 16916618, PMID 16267052, PMID 22345606, PMID 11544256, PMID 8196765, PMID 24374639, PMID 7608137, PMID 1332308, PMID 9169874, PMID 8972579, PMID 8203164, PMID 8408076, PMID 9169867